Cardiolipin Biosynthesis CL(20:4(5Z,8Z,11Z,14Z)/20:2(11Z,14Z)/16:1(9Z)/20:3(11Z,14Z,17Z)) (SMP0247014)

Organism: Homo sapiens
Category: Metabolite Pathway / Metabolic

Description
Cardiolipin (CL) is an important component of the inner mitochondrial membrane where it constitutes about 20% of the total lipid composition. It is essential for the optimal function of numerous enzymes that are involved in mitochondrial energy metabolism (Wikipedia). Cardiolipin biosynthesis occurs mainly in the mitochondria, but there also exists an alternative synthesis route for CDP-diacylglycerol that takes place in the endoplasmic reticulum. This second route may supplement this pathway. All membrane-localized enzymes are coloured dark green in the image. First, dihydroxyacetone phosphate (or glycerone phosphate) from glycolysis is used by the cytosolic enzyme glycerol-3-phosphate dehydrogenase [NAD(+)] to synthesize sn-glycerol 3-phosphate. Second, the mitochondrial outer membrane enzyme glycerol-3-phosphate acyltransferase esterifies an acyl-group to the sn-1 position of sn-glycerol 3-phosphate to form 1-acyl-sn-glycerol 3-phosphate (lysophosphatidic acid or LPA). Third, the enzyme 1-acyl-sn-glycerol-3-phosphate acyltransferase converts LPA into phosphatidic acid (PA or 1,2-diacyl-sn-glycerol 3-phosphate) by esterifying an acyl-group to the sn-2 position of the glycerol backbone. PA is then transferred to the inner mitochondrial membrane to continue cardiolipin synthesis. Fourth, magnesium-dependent phosphatidate cytidylyltransferase catalyzes the conversion of PA into CDP-diacylglycerol. Fifth, CDP-diacylglycerol--glycerol-3-phosphate 3-phosphatidyltransferase synthesizes phosphatidylglycerophosphate (PGP). Sixth, phosphatidylglycerophosphatase and protein-tyrosine phosphatase dephosphorylates PGP to form phosphatidylglycerol (PG). Last, cardiolipin synthase catalyzes the synthesis of cardiolipin by transferring a phosphatidyl group from a second CDP-diacylglycerol to PG. It requires a divalent metal cation cofactor.

Reactions among these elements
1. Dihydroxyacetone phosphate + NADH => Glycerol 3-phosphate + NAD; enzyme: Glycerol-3-phosphate dehydrogenase [NAD(+)], cytoplasmic (GPD1)
2. Arachidonyl-CoA + Glycerol 3-phosphate => Coenzyme A + LysoPA(20:4(5Z,8Z,11Z,14Z)/0:0); enzyme: Glycerol-3-phosphate acyltransferase (GPAM)
3. LysoPA(20:4(5Z,8Z,11Z,14Z)/0:0) + Eicosadienoyl-CoA => PA(20:4(5Z,8Z,11Z,14Z)/20:2(11Z,14Z)) + Coenzyme A; enzyme: 1-Acyl-sn-glycerol-3-phosphate acyltransferase epsilon (AGPAT5)
4. Cytidine triphosphate + PA(20:4(5Z,8Z,11Z,14Z)/20:2(11Z,14Z)) => Pyrophosphate + CDP-DG(20:4(5Z,8Z,11Z,14Z)/20:2(11Z,14Z)); enzyme: Phosphatidate cytidylyltransferase 2 (CDS2)
5. CDP-DG(20:4(5Z,8Z,11Z,14Z)/20:2(11Z,14Z)) + Glycerol 3-phosphate => PGP(20:4(5Z,8Z,11Z,14Z)/20:2(11Z,14Z)) + Cytidine monophosphate; enzyme: CDP-diacylglycerol--glycerol-3-phosphate 3-phosphatidyltransferase, mitochondrial (PGS1)

Proteins
Glycerol-3-phosphate dehydrogenase [NAD(+)], cytoplasmic (GPD1, P21695); 1-Acyl-sn-glycerol-3-phosphate acyltransferase epsilon (AGPAT5, Q9NUQ2); Phosphatidate cytidylyltransferase 2 (CDS2, O95674); CDP-diacylglycerol--glycerol-3-phosphate 3-phosphatidyltransferase, mitochondrial (PGS1, Q32NB8); Phosphatidylglycerophosphatase and protein-tyrosine phosphatase 1 (PTPMT1, Q8WUK0); Cardiolipin synthase (CRLS1, Q9UJA2); Glycerol-3-phosphate acyltransferase

Genes in the diagram
GPAM

Metabolites
Arachidonyl-CoA; CDP-DG(20:4(5Z,8Z,11Z,14Z)/20:2(11Z,14Z)); Coenzyme A; Cytidine monophosphate; Cytidine triphosphate; Dihydroxyacetone phosphate; Eicosadienoyl-CoA; Glycerol 3-phosphate; Hydrogen Ion; LysoPA(20:4(5Z,8Z,11Z,14Z)/0:0); NAD; NADH; PA(20:4(5Z,8Z,11Z,14Z)/20:2(11Z,14Z)); PG(16:0/16:0); PGP(20:4(5Z,8Z,11Z,14Z)/20:2(11Z,14Z)); Phosphate; Pyrophosphate; Water

References
PMID 16678169, PMID 21173190, PMID 22409430, PMID 18238778, PMID 24549054, PMID 7772607, PMID 14702039, PMID 17974005